Path2Models BMID000000142841: Carbon fixation in photosynthetic organisms
Organism: Mycobacterium canettii CIPT 140070010
19 reactions and 16 genes.
The model assigns no subsystems; reactions are grouped by the KEGG pathway of their KEGG reaction, so a group may be only a fragment of its pathway. Arrows are two-way because the pipeline did not curate directions.

- D-fructofuranose 1,6-bisphosphate(4-) ⇌ D-glyceraldehyde 3-phosphate + glycerone phosphate in the intracellular. D-fructose-1,6-bisphosphate D-glyceraldehyde-3-phosphate-lyase (glycerone-phosphate-forming) (EC 4.1.2.13), encoded by BN42_20090.
- H(+) + NADH(2-) + 3-phosphonato-D-glyceroyl phosphate(4-) ⇌ D-glyceraldehyde 3-phosphate + NAD(+) + phosphate in the intracellular. D-glyceraldehyde-3-phosphate:NAD+ oxidoreductase (phosphorylating) (EC 1.2.1.12, 1.2.1.13, 1.2.1.59), encoded by BN42_21350.
- glycerone phosphate ⇌ D-glyceraldehyde 3-phosphate in the intracellular. D-glyceraldehyde-3-phosphate aldose-ketose-isomerase (EC 5.3.1.1), encoded by BN42_21352.
- sedoheptulose 7-phosphate(2-) + D-glyceraldehyde 3-phosphate ⇌ D-xylulose 5-phosphate(2-) + D-ribose 5-phosphate in the intracellular. Sedoheptulose-7-phosphate:D-glyceraldehyde-3-phosphate glycolaldehyde transferase (EC 2.2.1.1), encoded by BN42_21365.
- D-ribulose 5-phosphate(2-) ⇌ D-ribose 5-phosphate in the intracellular. D-ribose-5-phosphate aldose-ketose-isomerase (EC 5.3.1.20, 5.3.1.6), encoded by BN42_40413.
- D-xylulose 5-phosphate(2-) ⇌ D-ribulose 5-phosphate(2-) in the intracellular. D-Ribulose-5-phosphate 3-epimerase (EC 5.1.3.1), encoded by BN42_21324.
- D-xylulose 5-phosphate(2-) + D-erythrose 4-phosphate(2-) ⇌ D-glyceraldehyde 3-phosphate + beta-D-fructofuranose 6-phosphate(2-) in the intracellular. D-Fructose 6-phosphate:D-glyceraldehyde-3-phosphate glycolaldehyde transferase (EC 2.2.1.1), encoded by BN42_21365.
- H(+) + 3-phosphonato-D-glyceroyl phosphate(4-) + NADPH ⇌ NADP(+) + D-glyceraldehyde 3-phosphate + phosphate in the intracellular. D-glyceraldehyde-3-phosphate:NADP+ oxidoreductase (phosphorylating) (EC 1.2.1.13, 1.2.1.59), encoded by BN42_21350.
- H(+) + oxaloacetate + NADPH ⇌ NADP(+) + (S)-malate in the intracellular. (S)-malate:NADP+ oxidoreductase (EC 1.1.1.299, 1.1.1.82), encoded by BN42_21113.
- H(+) + NADH(2-) + oxaloacetate ⇌ NAD(+) + (S)-malate in the intracellular. (S)-malate:NAD+ oxidoreductase (EC 1.1.1.299, 1.1.1.37, 1.1.1.38), encoded by BN42_21113.
- NAD(+) + (S)-malate ⇌ NADH(2-) + CO(2) + pyruvate in the intracellular. (S)-malate:NAD+ oxidoreductase (decarboxylating) (EC 1.1.1.38, 1.1.1.39, 1.1.1.40, 4.1.1.3), encoded by BN42_40259.
- CO(2) + ADP + phosphoenolpyruvate ⇌ ATP + oxaloacetate in the intracellular. ATP:oxaloacetate carboxy-lyase (transphosphorylating;phosphoenolpyruvate-forming) (EC 4.1.1.49), encoded by BN42_10255.
- H(+) + oxaloacetate + phosphate ⇌ CO(2) + H2O + phosphoenolpyruvate in the intracellular. phosphate:oxaloacetate carboxy-lyase (adding phosphate;phosphoenolpyruvate-forming) (EC 4.1.1.31), encoded by BN42_10255.
- pyruvate + ATP + phosphate ⇌ H(+) + diphosphate(3-) + AMP + phosphoenolpyruvate in the intracellular. ATP:pyruvate,phosphate phosphotransferase (EC 2.7.9.1), encoded by BN42_20980.
- oxaloacetate + L-glutamate ⇌ 2-oxoglutarate + L-aspartate(1-) in the intracellular. L-Aspartate:2-oxoglutarate aminotransferase (EC 2.6.1.1), encoded by BN42_20066.
- pyruvate + L-glutamate ⇌ 2-oxoglutarate + L-alanine zwitterion in the intracellular. L-Alanine:2-oxoglutarate aminotransferase (EC 2.6.1.2), encoded by BN42_20066 or BN42_40760.
- H2O + D-fructofuranose 1,6-bisphosphate(4-) ⇌ beta-D-fructofuranose 6-phosphate(2-) + phosphate in the intracellular. D-Fructose-1,6-bisphosphate 1-phosphohydrolase (EC 3.1.3.11), encoded by BN42_20946 or BN42_30333 or BN42_41018.
- D-erythrose 4-phosphate(2-) + glycerone phosphate ⇌ sedoheptulose 1,7-bisphosphate(4-) in the intracellular. Sedoheptulose 1,7-bisphosphate D-glyceraldehyde-3-phosphate-lyase (EC 4.1.2.-, 4.1.2.13), encoded by BN42_20090.
- 3-phosphonato-D-glyceroyl phosphate(4-) + ADP ⇌ 3-phospho-D-glycerate + ATP in the intracellular. ATP:3-phospho-D-glycerate 1-phosphotransferase (EC 2.7.2.3), encoded by BN42_21351.

Genes: BN42_20090, BN42_21350, BN42_21352, BN42_20946, BN42_30333, BN42_41018, BN42_21351, BN42_21113, BN42_21365, BN42_40413, BN42_21324, BN42_20066, BN42_40760, BN42_20980, BN42_40259, BN42_10255